Reactions with no subsystem in Rhizobium etli (strain CIAT 652) (part 8 of 8)
Subsystem of Path2Models BMID000000142010, a genome-scale metabolic model of Rhizobium etli (strain CIAT 652). It holds 977 reactions and 851 genes.

- alpha-maltotriose + glucan <=> D-glucopyranose + glucan in the intracellular. MNXR62592_i (EC 2.4.1.25), encoded by MetaCyc_GH4T_4873_MONOMER.
- beta-D-glucose 1-phosphate(2-) <=> alpha-D-glucose 1-phosphate(2-) in the intracellular. MNXR37313_i, no gene assigned.
- isocitrate(3-) <=> citrate in the intracellular. citrate hydroxymutase (EC 4.2.1.3), encoded by RHECIAT_CH0004227.
- 2 H(+) + N(2)-citryl-N(6)-acetyl-N(6)-hydroxylysine + 2 ADP + 2 phosphate <=> citrate + H2O + N(6)-acetyl-N(6)-hydroxy-L-lysine zwitterion + 2 ATP in the intracellular. MNXR62766_i (EC 6.3.2.38), no gene assigned.
- H2O + N(6)-acetyl-N(6)-hydroxy-L-lysine zwitterion + 2 ATP + N(2)-citryl-N(6)-acetyl-N(6)-hydroxylysine <=> 2 H(+) + aerobactin + 2 ADP + 2 phosphate in the intracellular. MNXR62767_i (EC 6.3.2.39), no gene assigned.
- (2S)-2-isopropylmalate(2-) <=> (2R,3S)-3-isopropylmalate(2-) in the intracellular. 3-isopropylmalate dehydratase (EC 4.2.1.33), encoded by RHECIAT_CH0004247 or RHECIAT_CH0004381 or MetaCyc_GH4T_4246_MONOMER or MetaCyc_GH4T_4380_MONOMER.
- a (1->5)-α-L-arabinan oligosaccharide <=> an L-arabinan + H2O in the intracellular. MNXR19809_i (EC 3.2.1.99), no gene assigned.
- H2O + a lipopolysaccharide <=> O-polysaccharide + lipid A-core in the intracellular. MNXR63109_i, encoded by MetaCyc_GH4T_4766_MONOMER.
- colanic acid + lipid A-core <=> MLPS + H2O in the intracellular. MNXR63909_i, encoded by MetaCyc_GH4T_4766_MONOMER.
- CMP + H2O <=> cytidine + phosphate in the intracellular. RXN-14026, encoded by MetaCyc_GH4T_1912_MONOMER or MetaCyc_GH4T_3808_MONOMER.
- H(+) + GMP(3-) + adenosylcobalamin 5'-phosphate <=> adenosylcobinamide-GDP + alpha-ribazole 5'-phosphate(2-) in the intracellular. MNXR11325_i (EC 2.7.8.26), encoded by MetaCyc_GH4T_2544_MONOMER.
- H2O + phenoxy radical VI <=> 2 H(+) + phenoxy radical VII + hydrogen peroxide in the intracellular. MNXR21218_i (EC 1.11.2.-), encoded by MetaCyc_GH4T_1247_MONOMER.
- H2O + phenoxy radical VI <=> phenoxy radical VIII + hydrogen peroxide in the intracellular. MNXR21219_i (EC 1.11.2.-), encoded by MetaCyc_GH4T_1247_MONOMER.
- H(+) + CoA + 3-hydroxy-2-isobutyrate <=> 3-hydroxy-2-methylpropanoyl-CoA(4-) + H2O in the intracellular. 3-Hydroxy-2-methylpropanoyl-CoA hydrolase (EC 3.1.2.4), encoded by MetaCyc_GH4T_644_MONOMER.
- H2O + methylacrylyl-CoA <=> 3-hydroxy-2-methylpropanoyl-CoA(4-) in the intracellular. MNXR62029_i (EC 4.2.1.17), encoded by MetaCyc_GH4T_632_MONOMER or MetaCyc_GH4T_3191_MONOMER or MetaCyc_GH4T_3192_MONOMER or MetaCyc_GH4T_5339_MONOMER or MetaCyc_GH4T_394_MONOMER or MetaCyc_GH4T_644_MONOMER or MetaCyc_GH4T_997_MONOMER or MetaCyc_GH4T_1641_MONOMER or MetaCyc_GH4T_1795_MONOMER.
- D-galacturonate <=> D-tagaturonate in the intracellular. MNXR2850_i (EC 5.3.1.12), encoded by MetaCyc_GH4T_94_MONOMER.
- glycolaldehyde + 2-amino-6-(hydroxymethyl)-7,8-dihydropteridin-4-ol <=> 7,8-dihydromonapterin in the intracellular. MNXR62226_i (EC 4.1.2.25), encoded by MetaCyc_GH4T_2432_MONOMER.
- H(+) + guanosine 3',5'-bis(diphosphate) + AMP <=> ATP + GDP(2-) in the intracellular. MNXR55552_i (EC 2.7.6.5), encoded by MetaCyc_GH4T_1452_MONOMER.
- GDP(2-) + a 1,4-β-D-glucan <=> cellulose + GDP-D-glucose in the intracellular. MNXR61898_i (EC 2.4.1.29), encoded by MetaCyc_GH4T_74_MONOMER or MetaCyc_GH4T_1610_MONOMER.
- cellodextrin <=> cellulose + H2O in the intracellular. MNXR49662_i (EC 3.2.1.4), encoded by MetaCyc_GH4T_5206_MONOMER or MetaCyc_GH4T_3019_MONOMER or MetaCyc_GH4T_271_MONOMER or MetaCyc_GH4T_1611_MONOMER.
- cellulose + UDP <=> cellulose + UDP-D-glucose(2-) in the intracellular. MNXR61899_i (EC 2.4.1.12), encoded by MetaCyc_GH4T_74_MONOMER or MetaCyc_GH4T_1610_MONOMER or MetaCyc_GH4T_6076_MONOMER or MetaCyc_GH4T_1609_MONOMER.
- H2O + dGDP + an oxidized NrdH glutaredoxin-like protein <=> GDP(2-) + a reduced NrdH glutaredoxin-like protein in the intracellular. MNXR63988_i (EC 1.17.4.-), no gene assigned.
- H2O + dADP + an oxidized NrdH glutaredoxin-like protein <=> ADP + a reduced NrdH glutaredoxin-like protein in the intracellular. MNXR63987_i (EC 1.17.4.-), no gene assigned.
- CDP + an oxidized NrdH glutaredoxin-like protein <=> H2O + dCDP + a reduced NrdH glutaredoxin-like protein in the intracellular. MNXR62119_i (EC 1.17.4.-), no gene assigned.
- UDP + a reduced NrdH glutaredoxin-like protein <=> H2O + dUDP + an oxidized NrdH glutaredoxin-like protein in the intracellular. MNXR63986_i (EC 1.17.4.-), no gene assigned.
- H(+) + a dolichyl phosphate + GDP-alpha-D-mannose <=> GDP(2-) + a dolichyl β-D-mannosyl phosphate in the intracellular. MNXR61591_i (EC 2.4.1.83), encoded by MetaCyc_GH4T_310_MONOMER or MetaCyc_GH4T_2895_MONOMER.
- H(+) + 1-phosphatidyl-myo-inositol 2-mannose + GDP(2-) <=> a 1-phosphatidyl-1D-myo-inositol + GDP-alpha-D-mannose in the intracellular. MNXR61585_i (EC 2.4.1.57), encoded by MetaCyc_GH4T_4694_MONOMER.
- DNA combined with exogenous DNA to form a recombinational junction <=> resolution of recombinational junction formation of two intact strands in the intracellular. MNXR19655_i (EC 3.1.22.4), encoded by MetaCyc_GH4T_3716_MONOMER.
- (6R)-5,10-methenyltetrahydrofolate + ADP + phosphate <=> (6S)-5-formyltetrahydrofolate(2-) + ATP in the intracellular. MNXR2316_i (EC 6.3.3.2), encoded by MetaCyc_GH4T_3709_MONOMER.
- ATP + double-stranded DNA <=> a negatively supercoiled DNA + ADP + phosphate in the intracellular. MNXR61838_i (EC 5.99.1.3), encoded by MetaCyc_GH4T_13_MONOMER or MetaCyc_GH4T_2160_MONOMER or MetaCyc_GH4T_2274_MONOMER.
- a negatively supercoiled DNA <=> a relaxed DNA in the intracellular. MNXR20040_i (EC 5.99.1.2), encoded by MetaCyc_GH4T_1566_MONOMER or MetaCyc_GH4T_5950_MONOMER or MetaCyc_GH4T_1710_MONOMER.
- H2O + crotonobetainyl-CoA <=> L-carnitinyl-CoA in the intracellular. MNXR61895_i (EC 4.2.1.-), no gene assigned.
- a tRNA pseudouridine38-40 <=> a tRNA uridine38-40 in the intracellular. MNXR48354_i (EC 5.4.99.12), encoded by MetaCyc_GH4T_151_MONOMER or MetaCyc_GH4T_458_MONOMER or MetaCyc_GH4T_922_MONOMER or MetaCyc_GH4T_2344_MONOMER or MetaCyc_GH4T_3584_MONOMER or MetaCyc_GH4T_3649_MONOMER.
- H2O + a (1->5)-α-L-arabinan oligosaccharide <=> beta-L-arabinofuranose in the intracellular. MNXR61714_i (EC 3.2.1.55), encoded by MetaCyc_GH4T_5939_MONOMER.
- H(+) + H2O + guanidine + (S)-1-pyrroline-5-carboxylate <=> H(+) + N(omega)-hydroxyarginine in the intracellular. MNXR9565_i (EC 1.14.11.34), no gene assigned.
- 3-methyladenine + a DNA containing a purinic site <=> a DNA with alkylated adenine + H2O in the intracellular. MNXR24216_i (EC 3.2.2.20), encoded by MetaCyc_GH4T_899_MONOMER.
- an AP(apurinic or apyrimidinic) site created by glycosylic bond cleavage <=> a damaged DNA (purine or pyrimidine) in the intracellular. MNXR24139_i (EC 3.2.2.23), encoded by MetaCyc_GH4T_393_MONOMER.
- D-arabinose 5-phosphate <=> D-ribulose 5-phosphate(2-) in the intracellular. D-arabinose-5-phosphate aldose-ketose-isomerase (EC 5.3.1.13), encoded by MetaCyc_GH4T_3812_MONOMER.
- H(+) + D-ribulose 5-phosphate(2-) + ADP <=> ATP + D-ribulose in the intracellular. MNXR4586_i (EC 2.7.1.16, 2.7.1.47), encoded by MetaCyc_GH4T_2886_MONOMER.
- D-lyxose <=> D-ribulose in the intracellular. MNXR61924_i (EC 5.3.1.3), no gene assigned.
- H(+) + 5-dehydro-2-deoxy-D-gluconate <=> H(+) + 3D-3,5/4-trihydroxycyclohexane-1,2-dione + H2O in the intracellular. MNXR62109_i (EC 3.7.1.-), no gene assigned.
- H(+) + 3D-3,5/4-trihydroxycyclohexane-1,2-dione + H2O <=> 2D-2,3,5/4,6-pentahydroxycyclohexanone in the intracellular. MNXR56795_i (EC 4.2.1.44), encoded by MetaCyc_GH4T_1438_MONOMER.
- H2O + benzyl-6-hydroxy-2-cyclohexene-on-oyl <=> H(+) + benzyl alcohol + 6-hydroxy-2-cyclohexen-one-carboxylate in the intracellular. MNXR22022_i (EC 3.1.1.1), encoded by MetaCyc_GH4T_5516_MONOMER.
- H2O + salicyl-6-hydroxy-2-cyclohexene-on-oyl <=> H(+) + salicyl alcohol + 6-hydroxy-2-cyclohexen-one-carboxylate in the intracellular. MNXR22021_i (EC 3.1.1.1), encoded by MetaCyc_GH4T_5516_MONOMER.
- H2O + adenosylcobalamin 5'-phosphate <=> adenosylcobalamin + phosphate in the intracellular. MNXR9339_i (EC 3.1.3.73), no gene assigned.
- (S)-4,5-dihydroxypentane-2,3-dione <=> (2S,4S)-2-methyl-2,4-dihydroxydihydrofuran-3-one in the intracellular. MNXR20792_i, no gene assigned.
- H2O + (2S,4S)-2-methyl-2,4-dihydroxydihydrofuran-3-one <=> (2S,4S)-2-methyl-2,3,3,4-tetrahydroxytetrahydrofuran in the intracellular. MNXR20794_i, no gene assigned.
- 2-Hydroxy-2,4-pentadienoate <=> (3Z)-2-oxopent-3-enoate in the intracellular. MNXR63002_i, no gene assigned.
- H(+) + 3-isopropenyl-6-oxoheptanoate <=> 7-hydroxy-4-isopropenyl-7-methyloxepan-2-one in the intracellular. MNXR24096_i (EC 1.14.13.105), no gene assigned.
- (S)-4,5-dihydroxypentane-2,3-dione <=> (2R,4S)-2-methyl-2,4-dihydroxydihydrofuran-3-one in the intracellular. MNXR62124_i, no gene assigned.
- H2O + (2R,4S)-2-methyl-2,4-dihydroxydihydrofuran-3-one <=> (2R,4S)-2-methyltetrahydrofuran-2,3,3,4-tetrol in the intracellular. MNXR62125_i, no gene assigned.
- 2-acylglycerol <=> a monoacylglycerol in the intracellular. MNXR63184_i, no gene assigned.
- H(+) + D-galactonate <=> D-glucono-1,4-lactone + H2O in the intracellular. MNXR61953_i (EC 3.1.1.25), no gene assigned.
- 2,6-dioxo-6-phenylhexa-3-enoate <=> 2,6-Dioxo-6-phenylhexa-3-enoate in the intracellular. MNXR62925_i, no gene assigned.
- 1-pyrroline + H2O <=> 4-ammoniobutanal in the intracellular. R07408 (EC 1.4.3.10, 1.5.99.6, 2.6.1.82), no gene assigned.
- H2O + N-substituted aminoacyl-tRNA <=> an N-substituted amino acid + polynucleotide in the intracellular. MNXR61873_i (EC 3.1.1.29), encoded by MetaCyc_GH4T_3186_MONOMER.
- Leu-tRNA(Leu) + protein polypeptide chain <=> L-leucyl-protein + polynucleotide in the intracellular. L-Leucyl-tRNA:protein leucyltransferase (EC 2.3.2.6), encoded by MetaCyc_GH4T_1953_MONOMER.
- polynucleotide <=> tRNA containing 5,6-dihydrouridine in the intracellular. MNXR63853_i, encoded by MetaCyc_GH4T_2043_MONOMER or MetaCyc_GH4T_2681_MONOMER.
- H2O + Asn-tRNA(Asn) <=> 2 H(+) + L-asparagine zwitterion + tRNA(Asn) in the intracellular. MNXR62606_i (EC 3.1.1.29), encoded by MetaCyc_GH4T_3186_MONOMER.
- 6 H(+) + 5-hydroxy-6-methylpyridine-3,4-dicarboxylate <=> 5-formyl-3-hydroxy-2-methylpyidine-4-carboxylate + H2O in the intracellular. MNXR23441_i, no gene assigned.
- H(+) + 4-pyridoxate <=> 5-formyl-3-hydroxy-2-methylpyidine-4-carboxylate in the intracellular. MNXR23442_i, no gene assigned.
- cyclic- 3,4-O-oxalyl-L-threonate <=> cyclic-2,3-O-oxalyl-L-threonate in the intracellular. MNXR22400_i, no gene assigned.
- 2,3-diketogulonate <=> 2-carboxy-L-xylonolactone in the intracellular. MNXR22398_i, no gene assigned.
- H2O + 2-carboxy-L-xylonolactone <=> H(+) + 2-carboxy-L-threo-pentonate in the intracellular. MNXR22399_i, no gene assigned.
- H2O + 2-oxo-3-(5-oxofuran-2-ylidene)propanoate <=> H(+) + 3-maleylpyruvate in the intracellular. 2-oxo-3-(5-oxofuran-2-ylidene)propanoate lactonase (EC 3.1.1.91), no gene assigned.
- H2O + a protein-L-tyrosine phosphate <=> a [protein]-L-tyrosine + phosphate in the intracellular. MNXR20666_i (EC 3.1.3.48), encoded by MetaCyc_GH4T_2620_MONOMER or MetaCyc_GH4T_4217_MONOMER.
- H(+) + ADP + a protein-L-tyrosine phosphate <=> ATP + a [protein]-L-tyrosine in the intracellular. MNXR19561_i (EC 2.7.10.1, 2.7.10.2), encoded by MetaCyc_GH4T_5263_MONOMER or MetaCyc_GH4T_1630_MONOMER or MetaCyc_GH4T_3472_MONOMER or MetaCyc_GH4T_4696_MONOMER.
- cleaved repressor LexA <=> repressor LexA in the intracellular. MNXR19906_i (EC 3.4.21.88), encoded by MetaCyc_GH4T_2024_MONOMER.
- ADP + phosphate + 4-(2'-carboxyphenyl)-4-oxobutyryl-CoA <=> CoA + 2-succinatobenzoate + ATP in the intracellular. MNXR37688_i (EC 6.2.1.26), encoded by MetaCyc_GH4T_5340_MONOMER.
- H(+) + N-carbamoylglycine <=> hydantoin + H2O in the intracellular. MNXR10991_i (EC 3.5.2.2), encoded by MetaCyc_GH4T_3534_MONOMER.
- S-methyl-5-thio-D-ribulose 1-phosphate(2-) <=> 1-methylthio-xylulose 5-phosphate: C6H11O7PS in the intracellular. RXN-14006, no gene assigned.
- H2O + an (S)-2-haloacid <=> (R)-2-hydroxyacid + halide in the intracellular. MNXR61477_i (EC 3.8.1.10, 3.8.1.2), encoded by MetaCyc_GH4T_4973_MONOMER or MetaCyc_GH4T_4964_MONOMER or MetaCyc_GH4T_1085_MONOMER.
- glycolate + halide <=> a haloacetate + H2O in the intracellular. MNXR37147_i (EC 3.8.1.3), encoded by MetaCyc_GH4T_5243_MONOMER.
- H(+) + a kanamycin-3-phosphate + ADP <=> kanamycins + ATP in the intracellular. MNXR20475_i (EC 2.7.1.95), encoded by MetaCyc_GH4T_4893_MONOMER or MetaCyc_GH4T_1401_MONOMER or MetaCyc_GH4T_2310_MONOMER or MetaCyc_GH4T_3110_MONOMER.
- H(+) + N-acetyl-D-glucosamine 6-phosphate + ADP <=> N-acetyl-beta-D-glucosamine + ATP in the intracellular. MNXR20567_i (EC 2.7.1.59), encoded by MetaCyc_GH4T_3051_MONOMER.
- N-acetyl-beta-D-glucosamine + 1,6-anhydro-N-acetyl-beta-muramate <=> N-acetyl-β-D-glucosamine(anhydrous)-N-acetylmuramate + H2O in the intracellular. MNXR63890_i (EC 3.2.1.52), encoded by MetaCyc_GH4T_6051_MONOMER or MetaCyc_GH4T_6101_MONOMER or MetaCyc_GH4T_1905_MONOMER or MetaCyc_GH4T_3959_MONOMER.
- GlcNAc-1,6-anhMurNAc-L-Ala-γ-D-Glu-DAP-D-Ala + H2O <=> N-acetyl-β-D-glucosamine(anhydrous)-N-acetylmuramate + L-alanyl-gamma-D-glutamyl-meso-diaminopimelate-D-alanine in the intracellular. MNXR24228_i (EC 3.5.1.28), encoded by MetaCyc_GH4T_1718_MONOMER or MetaCyc_GH4T_3010_MONOMER.
- single-stranded DNA <=> a short RNA Segment in the intracellular. MNXR63873_i (EC 2.7.7.-), encoded by MetaCyc_GH4T_3119_MONOMER.
- a D-5-monosubstituted hydantoin <=> an L-5-monosubstituted hydantoin in the intracellular. D-5-monosubstituted-hydantoin racemase (EC 5.1.99.5), encoded by MetaCyc_GH4T_3059_MONOMER.
- L-5-benzyl-hydantoin <=> D-5-benzyl-hydantoin in the intracellular. MNXR63743_i, encoded by MetaCyc_GH4T_3059_MONOMER.
- 2 H2O + 2 a phenoxyl radical of a phenolic donor <=> a phenolic donor + hydrogen peroxide in the intracellular. MNXR20621_i (EC 1.11.1.7), encoded by MetaCyc_GH4T_1247_MONOMER or MetaCyc_GH4T_1878_MONOMER.
- ADP + single-stranded DNA + phosphate <=> a supercoiled duplex DNA + ATP in the intracellular. MNXR63871_i, encoded by MetaCyc_GH4T_5982_MONOMER or MetaCyc_GH4T_5983_MONOMER or MetaCyc_GH4T_5427_MONOMER or MetaCyc_GH4T_4527_MONOMER or MetaCyc_GH4T_646_MONOMER or MetaCyc_GH4T_1111_MONOMER or MetaCyc_GH4T_1503_MONOMER or MetaCyc_GH4T_2142_MONOMER or MetaCyc_GH4T_2809_MONOMER or MetaCyc_GH4T_2968_MONOMER or MetaCyc_GH4T_3118_MONOMER or MetaCyc_GH4T_4309_MONOMER.
- an N-acyl-D-mannosamine <=> an N-acyl-D-glucosamine in the intracellular. MNXR20571_i (EC 5.1.3.8), encoded by MetaCyc_GH4T_3056_MONOMER.
- H2O + a (1→4)-β-D-xylan <=> xylotetraose in the intracellular. MNXR61727_i (EC 3.2.1.8), encoded by MetaCyc_GH4T_5265_MONOMER or MetaCyc_GH4T_3475_MONOMER or MetaCyc_GH4T_3452_MONOMER.
- H2O + xylotetraose <=> beta-D-xylose in the intracellular. MNXR61705_i (EC 3.2.1.37), encoded by MetaCyc_GH4T_2555_MONOMER.
- cyclobutadipyrimidine <=> DNA-Adjacent-Pyrimidines in the intracellular. MNXR61929_i (EC 4.1.99.3), encoded by MetaCyc_GH4T_1868_MONOMER.
- beta-lactam + H2O <=> a substituted β-amino acid in the intracellular. beta-Lactamhydrolase (EC 3.5.2.6), encoded by MetaCyc_GH4T_4892_MONOMER or MetaCyc_GH4T_5089_MONOMER or MetaCyc_GH4T_645_MONOMER or MetaCyc_GH4T_877_MONOMER or MetaCyc_GH4T_1109_MONOMER or MetaCyc_GH4T_1151_MONOMER or MetaCyc_GH4T_1298_MONOMER or MetaCyc_GH4T_2749_MONOMER or MetaCyc_GH4T_1307_MONOMER or MetaCyc_GH4T_3434_MONOMER.
- H2O + 3-trans,5-cis-tetradecadienoyl-CoA <=> H(+) + CoA + 3-trans,5-cis-tetradecadienoate in the intracellular. MNXR63918_i (EC 3.1.2.-), encoded by MetaCyc_GH4T_3466_MONOMER or MetaCyc_GH4T_4219_MONOMER or MetaCyc_GH4T_4257_MONOMER.
- H(+) + UDP-N-acetylmuramoyl-L-alanyl-gamma-D-glutamyl-L-lysyl-D-alanyl-D-alanine(3-) + ADP + phosphate <=> ATP + D-alanyl-D-alanine + UDP-N-acetylmuramoyl-L-alanyl-D-gamma-glutamyl-L-lysine(3-) in the intracellular. MNXR26369_i (EC 6.3.2.10), encoded by MetaCyc_GH4T_3001_MONOMER.
- peptidylproline (ω = 180) <=> peptidylproline (ω = 0) in the intracellular. MNXR49336_i (EC 5.2.1.8), encoded by MetaCyc_GH4T_1518_MONOMER or MetaCyc_GH4T_2165_MONOMER or MetaCyc_GH4T_2166_MONOMER or MetaCyc_GH4T_2259_MONOMER or MetaCyc_GH4T_4037_MONOMER.
- a 3' half-tRNA molecule with a hydroxyl on its 5' end <=> a ligated tRNA in the intracellular. MNXR24190_i (EC 6.5.1.-), encoded by MetaCyc_GH4T_4218_MONOMER.
- a cis-Δ3-decenoyl-[acp] <=> a trans-Δ2-decenoyl-[acp] in the intracellular. MNXR20037_i (EC 5.3.3.14), no gene assigned.
- H2O + N-(6-aminohexanoyl)-6-aminohexanoic acid zwitterion <=> 2 6-aminohexanoic acid zwitterion in the intracellular. N-(6-aminohexanoyl)-6-aminohexanoate amidohydrolase (EC 3.5.1.46), encoded by MetaCyc_GH4T_3016_MONOMER.
- H(+) + serine zwitterion + phosphate <=> H(+) + O-phosphonatooxyserine(2-) + H2O in the intracellular. MNXR56429_i (EC 3.1.3.3), encoded by MetaCyc_GH4T_2936_MONOMER.
- H2O + 4-coumaroyl-CoA <=> 3-(4-hydroxyphenyl)-3-hydroxy-propionyl-CoA in the intracellular. MNXR21330_i (EC 4.2.1.17), encoded by MetaCyc_GH4T_632_MONOMER or MetaCyc_GH4T_3191_MONOMER or MetaCyc_GH4T_3192_MONOMER or MetaCyc_GH4T_5339_MONOMER or MetaCyc_GH4T_394_MONOMER or MetaCyc_GH4T_644_MONOMER or MetaCyc_GH4T_997_MONOMER or MetaCyc_GH4T_1641_MONOMER or MetaCyc_GH4T_1795_MONOMER.
- (S)-methylmalonyl-CoA <=> (R)-methylmalonyl-CoA in the intracellular. MNXR62032_i (EC 5.1.99.1), no gene assigned.
- H2O + a nitrile <=> fatty amide in the intracellular. Aliphatic amide hydro-lyase (EC 4.2.1.84), encoded by MetaCyc_GH4T_2922_MONOMER or MetaCyc_GH4T_2923_MONOMER.
- CoA + an apo aryl-carrier protein + APO-ENTB <=> ENTB-CPLX + a holo aryl-carrier protein + adenosine 3',5'-bisphosphate in the intracellular. MNXR20334_i, encoded by MetaCyc_GH4T_5098_MONOMER.
- CoA + VC0771-MONOMER <=> CPLX-7944 + adenosine 3',5'-bisphosphate in the intracellular. MNXR21150_i, encoded by MetaCyc_GH4T_5098_MONOMER.
- double-stranded DNA <=> a 5'-phosphooligonucleotide in the intracellular. MNXR63859_i (EC 3.1.11.5), encoded by MetaCyc_GH4T_5300_MONOMER or MetaCyc_GH4T_5591_MONOMER or MetaCyc_GH4T_27_MONOMER or MetaCyc_GH4T_2912_MONOMER.
- AMP + RNase II substrate with no poly-A tail <=> RNase II poly-A substrate mRNA in the intracellular. MNXR24324_i (EC 3.1.13.1), encoded by MetaCyc_GH4T_4443_MONOMER or MetaCyc_GH4T_1716_MONOMER or MetaCyc_GH4T_4056_MONOMER or MetaCyc_GH4T_1709_MONOMER.
- 3-trans,5-cis-tetradecadienoyl-CoA <=> 2-trans,5-cis-tetradecadienoyl-CoA in the intracellular. MNXR63919_i, no gene assigned.
- H2O + 2-trans,5-cis-tetradecadienoyl-CoA <=> 3-hydroxy-5-cis-tetradecenoyl-CoA in the intracellular. MNXR24269_i, encoded by MetaCyc_GH4T_632_MONOMER or MetaCyc_GH4T_3191_MONOMER or MetaCyc_GH4T_3192_MONOMER.
- H(+) + a purine diphosphate + adenosylcobinamide phosphate(1-) <=> a purine triphosphate + adenosylcobinamide in the intracellular. MNXR61609_i (EC 2.7.1.156), encoded by MetaCyc_GH4T_2593_MONOMER.
- H(+) + adenosylcobinamide + ADP + phosphate <=> 1-amino-propan-2-ol + ATP + adenosylcobyrate in the intracellular. MNXR61842_i (EC 6.3.1.10), encoded by MetaCyc_GH4T_2583_MONOMER.
- H2O + (9Z,12Z)-15,16-epoxyoctadeca-9,12-dienoate <=> (9Z,12Z)-15,16-dihydroxyoctadeca-9,12-dienoate in the intracellular. MNXR21943_i, encoded by MetaCyc_GH4T_5986_MONOMER or MetaCyc_GH4T_2512_MONOMER.
- (12Z,15Z)-9,10-epoxyoctadeca-12,15-dienoate + H2O <=> (12Z,15Z)-9,10-dihydroxyoctadeca-12,15-dienoate in the intracellular. MNXR21944_i, encoded by MetaCyc_GH4T_5986_MONOMER or MetaCyc_GH4T_2512_MONOMER.
- H2O + (9Z,15Z)-12,13-epoxy-octadeca-9,15-dienoate <=> (9Z,15Z)-12,13-dihydroxyoctadeca-9,15-dienoate in the intracellular. MNXR21945_i, encoded by MetaCyc_GH4T_5986_MONOMER or MetaCyc_GH4T_2512_MONOMER.
- a DNA segment <=> a DNA segment in reverse orientation in the intracellular. MNXR24194_i (EC 5.99.1.-), encoded by MetaCyc_GH4T_2419_MONOMER.
- H2O + 1,6-anhydro-N-acetyl-beta-muramate + ATP <=> H(+) + N-acetyl-beta-muramate 6-phosphate + ADP in the intracellular. ATP:1,6-anhydro-N-acetylmuramate 6-phosphotransferase (EC 2.7.1.170), encoded by MetaCyc_GH4T_2366_MONOMER.
- H2O + an N-acetyl-D-galactosalaminyl-[glycoprotein] <=> Polysaccharide + N-acetyl-beta-D-galactosamine in the intracellular. MNXR62415_i (EC 3.2.1.52), encoded by MetaCyc_GH4T_6051_MONOMER or MetaCyc_GH4T_6101_MONOMER or MetaCyc_GH4T_1905_MONOMER or MetaCyc_GH4T_3959_MONOMER.
- H(+) + ADP + L-ribulose 5-phosphate(2-) <=> ATP + L-ribulose in the intracellular. MNXR5448_i (EC 2.7.1.16), encoded by MetaCyc_GH4T_3949_MONOMER.
- L-ribulose <=> L-arabinopyranose in the intracellular. MNXR5440_i (EC 5.3.1.4), no gene assigned.
- H(+) + L-xylulose 5-phosphate(2-) + ADP <=> L(or D)-ribulose + ATP in the intracellular. MNXR62122_i (EC 2.7.1.16), encoded by MetaCyc_GH4T_3949_MONOMER.
- ATP + cob(I)yrinate a,c-diamide <=> adenosylcob(III)yrinate a,c-diamide + triphosphate(4-) in the intracellular. MNXR62102_i (EC 2.5.1.17), encoded by MetaCyc_GH4T_2590_MONOMER.
- a 3'-terminal unsaturated sugar + a 5'-phosphopolynucleotide <=> a DNA containing abasic site in the intracellular. MNXR20028_i (EC 4.2.99.18), encoded by MetaCyc_GH4T_3944_MONOMER.
- a DNA containing a apyrimidinic site <=> a damaged DNA pyrimidine in the intracellular. MNXR24138_i (EC 4.2.99.18), encoded by MetaCyc_GH4T_3944_MONOMER.
- H(+) + D-xylulose 5-phosphate(2-) + ADP <=> ATP + D-xylulose in the intracellular. MNXR5372_i (EC 2.7.1.17), encoded by MetaCyc_GH4T_3919_MONOMER.
- aldehydo-D-xylose <=> D-xylulose in the intracellular. MNXR32942_i (EC 5.3.1.5), encoded by MetaCyc_GH4T_3918_MONOMER.
- glycine + L-tyrosine zwitterion + L-aspartate(1-) + L-lysinium(1+) + L-threonine zwitterion + L-isoleucine zwitterion + L-leucine zwitterion + L-valine zwitterion + L-argininium(1+) + L-asparagine zwitterion + glutamate(1-) + L-glutamine zwitterion + L-proline + L-histidine zwitterion + L-alanine zwitterion + L-serine + L-cysteine zwitterion + L-methionine zwitterion + L-phenylalanine + L-tryptophan zwitterion + AMP + GMP(3-) + CMP + UMP(2-) + dAMP + dGMP(2-) + dCMP(2-) + dTMP + glycogen + ATP => ADP + phosphate + biomass in the biomass. BIOMASS_REACTION, no gene assigned.
- protein polypeptide chain + Arg-tRNA(Arg) <=> tRNA(Arg) + a [protein]-L-arginine in the intracellular. MNXR61880_i (EC 2.3.2.8), encoded by MetaCyc_GH4T_1571_MONOMER.
- H2O + long chain polyphosphate <=> long chain polyphosphate + phosphate in the intracellular. MNXR20341_i (EC 3.6.1.11), encoded by MetaCyc_GH4T_873_MONOMER or MetaCyc_GH4T_1559_MONOMER.
- ATP + long chain polyphosphate <=> long chain polyphosphate + ADP in the intracellular. MNXR20651_i (EC 2.7.4.1), encoded by MetaCyc_GH4T_114_MONOMER or MetaCyc_GH4T_581_MONOMER or MetaCyc_GH4T_1558_MONOMER.
- H(+) + isobutyryl-CoA + FAD <=> H(+) + FADH2 + methylacrylyl-CoA in the intracellular. MNXR62024_i (EC 1.3.8.-), encoded by MetaCyc_GH4T_996_MONOMER.
- polypeptide <=> 2 polypeptide in the intracellular. MNXR19827_i (EC 3.4.11.-, 3.4.11.2, 3.4.21.-), encoded by MetaCyc_GH4T_1392_MONOMER or MetaCyc_GH4T_1195_MONOMER or MetaCyc_GH4T_1366_MONOMER or MetaCyc_GH4T_1387_MONOMER or MetaCyc_GH4T_1781_MONOMER or MetaCyc_GH4T_2682_MONOMER or MetaCyc_GH4T_2937_MONOMER.
- H2O + a phosphoprotein <=> protein polypeptide chain + phosphate in the intracellular. Phosphoprotein phosphohydrolase (EC 3.1.3.16), encoded by MetaCyc_GH4T_5353_MONOMER or MetaCyc_GH4T_3478_MONOMER or MetaCyc_GH4T_3606_MONOMER.
- ATP + protein polypeptide chain <=> a phosphoprotein + ADP in the intracellular. ATP:protein phosphotransferase (EC 2.7.1.13, 2.7.11.1, 2.7.11.10, 2.7.11.11, 2.7.11.12, 2.7.11.13, 2.7.11.17, 2.7.11.21, 2.7.11.22, 2.7.11.24, 2.7.11.25, 2.7.11.30, 2.7.11.8, 2.7.11.9, 2.7.12.1, 2.7.12.2), encoded by MetaCyc_GH4T_5356_MONOMER or MetaCyc_GH4T_2504_MONOMER or MetaCyc_GH4T_2965_MONOMER.
- a pectate <=> a pectate + a pectate oligosaccharide with 4-(4-deoxy-α-D-galact-4-enuronosyl)-D-galacturonate end in the intracellular. MNXR20019_i (EC 4.2.2.2), encoded by MetaCyc_GH4T_5499_MONOMER or MetaCyc_GH4T_5259_MONOMER.
- hydrogen peroxide + 2 Betanidin <=> betanidin quinone + 2 H2O + Betanidin in the intracellular. MNXR63593_i (EC 1.11.1.7), encoded by MetaCyc_GH4T_1247_MONOMER or MetaCyc_GH4T_1878_MONOMER.
- a 2-deoxy-D-ribosyl-base + nucleobase <=> a 2-deoxy-D-ribosyl-base + nucleobase in the intracellular. MNXR62052_i (EC 2.4.2.6), encoded by MetaCyc_GH4T_5419_MONOMER or MetaCyc_GH4T_1788_MONOMER.
- H2O + beta-D-fructofuranoside <=> beta-D-fructofuranose + beta-D-fructofuranoside in the intracellular. MNXR63848_i (EC 3.2.1.26), encoded by MetaCyc_GH4T_4455_MONOMER.
- beta-D-fructofuranose + beta-D-glucose 6-phosphate(2-) <=> sucrose 6(F)-phosphate(2-) + H2O in the intracellular. MNXR19759_i (EC 3.2.1.26), encoded by MetaCyc_GH4T_4455_MONOMER.
- H2O + a homogalacturonan <=> a homogalacturonan in the intracellular. MNXR22498_i (EC 3.2.1.15), encoded by MetaCyc_GH4T_4909_MONOMER.